One subsystem of Path2Models BMID000000142722, a genome-scale metabolic model of Escherichia coli UMNK88: 1 reaction and 1 gene.
The model assigns no subsystems; reactions are grouped by the KEGG pathway of their KEGG reaction, so a group may be only a fragment of its pathway. Arrows are two-way because the pipeline did not curate directions.

- linoleate + 1-acylglycerophosphocholine ⇌ a 1,2-diacyl-sn-glycero-3-phosphocholine + H2O in the intracellular. Phosphatidylcholine 2-acylhydrolase (EC 3.1.1.4), encoded by UMNK88_4634. KEGG R07064.

Subsystem: Linoleic acid metabolism